One subsystem of PlantCoreMetabolism v2.0.0 (sshameer/Sorghum), a genome-scale metabolic model of an organism or community that the file does not name: 5 reactions.

- GLC-1-P <-> GLC-6-P in the plastid. PHOSPHOGLUCMUT-RXN:|Phosphoglucomutase| (EC 5.4.2.2), no gene assigned.
- GLC-1-P <-> GLC-6-P in the cytoplasm. PHOSPHOGLUCMUT-RXN:|Phosphoglucomutase| (EC 5.4.2.2), no gene assigned.
- 0.65 GTP + H+ + GLC-1-P + 0.35 aGTP -> 0.35 aPPI + GDP-D-GLUCOSE + 0.65 PPi in the cytoplasm. 2.7.7.34-RXN:Glucose-1-phosphate guanylyltransferase, no gene assigned.
- beta-D-Glucose + 0.35 aATP + 0.65 ATP -> 0.5 ADP + 0.85 H+ + 0.5 aADP + GLC-6-P in the cytoplasm. GLUCOKIN-RXN:Glucokinase (EC 2.7.1.2), no gene assigned.
- 0.1 aATP + 0.9 ATP + beta-D-Glucose -> GLC-6-P + 0.2 aADP + 0.8 ADP + 0.9 H+ in the plastid. GLUCOKIN-RXN:Glucokinase (EC 2.7.1.2), no gene assigned.

Subsystem: GDP-glucosebiosynthesis